Reactions with no subsystem in Escherichia coli (genome 562.63882) (part 4 of 4)
Subsystem of BiGGr 562_63882, a genome-scale metabolic model of Escherichia coli (genome 562.63882). It holds 580 reactions and 237 genes.

reaction | equation | compartment | EC | gene rule | PMID
Cardiolipin synthase (periplasmic, n-C12:0) | 2 Phosphatidylglycerol (didodecanoyl, n-C12:0) <=> Cardiolipin (tetradodecanoyl, n-C12:0) + glycerol | periplasm | - | FNNBMCIH_00808 or FNNBMCIH_01296 | -
Cardiolipin hydrolase (periplasm, n-C12:0) | Cardiolipin (tetradodecanoyl, n-C12:0) + H2O => hydron + 1,2-didodecanoyl-sn-glycerol 3-phosphate + Phosphatidylglycerol (didodecanoyl, n-C12:0) | periplasm | - | - | -
Phosphatidate phosphatase (periplasmic, n-C12:0) | H2O + 1,2-didodecanoyl-sn-glycerol 3-phosphate => 1,2-dilauroyl-sn-glycerol + phosphate | periplasm | - | FNNBMCIH_01337 | -
Phospholipase A2 (phosphatidate, n-C12:0) (periplasm) | H2O + 1,2-didodecanoyl-sn-glycerol 3-phosphate => 1-lauroyl-sn-glycerol 3-phosphate(2-) + dodecanoate + hydron | periplasm | - | FNNBMCIH_04062 | -
Phospholipase A1 (phosphatidate, n-C12:0) (periplasm) | H2O + 1,2-didodecanoyl-sn-glycerol 3-phosphate => 2-dodecanoyl-sn-glycerol 3-phosphate + dodecanoate | periplasm | - | FNNBMCIH_04062 | -
Phospholipase A1 (phosphatidylglycerol, n-C12:0) (periplasm) | H2O + Phosphatidylglycerol (didodecanoyl, n-C12:0) => 2-Acyl-sn-glycero-3-phosphoglycerol (n-C12:0) + dodecanoate + hydron | periplasm | - | FNNBMCIH_04062 | -
Phospholipase A2 (phosphatidylglycerol, n-C12:0) (periplasm) | H2O + Phosphatidylglycerol (didodecanoyl, n-C12:0) => 1-Acyl-sn-glycero-3-phosphoglycerol (n-C12:0) + dodecanoate + hydron | periplasm | - | FNNBMCIH_04062 | -
Lysophospholipase L1 (2-acylglycerophosphoglycerol, n-C12:0) (periplasm) | 1-Acyl-sn-glycero-3-phosphoglycerol (n-C12:0) + H2O => dodecanoate + sn-glycero-3-phosphoglycerol(1-) + hydron | periplasm | - | FNNBMCIH_00514 | -
Cardiolipin synthase (periplasmic, n-C16:0) | 2 Phosphatidylglycerol (dihexadecanoyl, n-C16:0) <=> Cardiolipin (tetrahexadecanoyl, n-C16:0) + glycerol | periplasm | - | FNNBMCIH_00808 or FNNBMCIH_01296 | -
Cardiolipin hydrolase (periplasm, n-C16:0) | Cardiolipin (tetrahexadecanoyl, n-C16:0) + H2O => hydron + 1,2-dihexadecanoyl-sn-glycerol-3-phosphate(2-) + Phosphatidylglycerol (dihexadecanoyl, n-C16:0) | periplasm | - | - | -
Apolipoprotein N-acyltransferase (phosphatidylglycerol, periplasm) | Applipoprotein + Phosphatidylglycerol (dihexadecanoyl, n-C16:0) => 2-Acyl-sn-glycero-3-phosphoglycerol (n-C16:0) + Lipoprotein | periplasm | - | FNNBMCIH_01720 and FNNBMCIH_04784 | -
Phospholipase A2 (phosphatidylglycerol, n-C16:0) (periplasm) | H2O + Phosphatidylglycerol (dihexadecanoyl, n-C16:0) => 1-hexadecanoyl-sn-glycero-3-phospho-(1'-sn-glycerol)(1-) + hydron + hexadecanoate | periplasm | - | FNNBMCIH_04062 | -
Phospholipase A1 (phosphatidylglycerol, n-C16:0) (periplasm) | H2O + Phosphatidylglycerol (dihexadecanoyl, n-C16:0) => 2-Acyl-sn-glycero-3-phosphoglycerol (n-C16:0) + hydron + hexadecanoate | periplasm | - | FNNBMCIH_04062 | -
Phospholipase A1 (phosphatidate, n-C16:0) (periplasm) | H2O + 1,2-dihexadecanoyl-sn-glycerol-3-phosphate(2-) => 2-hexadecanoyl-sn-glycerol 3-phosphate + hexadecanoate | periplasm | - | FNNBMCIH_04062 | -
Cardiolipin synthase (periplasmic, n-C16:1) | 2 Phosphatidylglycerol (dihexadec-9-enoyl, n-C16:1) <=> Cardiolipin (tetrahexadec-9-enoyl, n-C16:1) + glycerol | periplasm | - | FNNBMCIH_01296 or FNNBMCIH_00808 | -
Cardiolipin hydrolase (periplasm, n-C16:1) | Cardiolipin (tetrahexadec-9-enoyl, n-C16:1) + H2O => hydron + 1,2-dihexadec-9-enoyl-sn-glycerol 3-phosphate + Phosphatidylglycerol (dihexadec-9-enoyl, n-C16:1) | periplasm | - | - | -
Phosphatidate phosphatase (periplasmic, n-C16:1) | H2O + 1,2-dihexadec-9-enoyl-sn-glycerol 3-phosphate => 1,2-di-palmitoleoyl-2-sn-glycerol + phosphate | periplasm | - | FNNBMCIH_01337 | -
Phospholipase A2 (phosphatidate, n-C16:1) (periplasm) | H2O + 1,2-dihexadec-9-enoyl-sn-glycerol 3-phosphate => 1-hexadec-9-enoyl-sn-glycerol 3-phosphate + hydron + palmitoleate | periplasm | - | FNNBMCIH_04062 | -
Lysophospholipase L1 (2-acylglycerophosphotidate, n-C16:1) (periplasm) | 1-hexadec-9-enoyl-sn-glycerol 3-phosphate + H2O => sn-glycerol 3-phosphate(2-) + hydron + palmitoleate | periplasm | - | FNNBMCIH_00514 | -
Phospholipase A1 (phosphatidate, n-C16:1) (periplasm) | H2O + 1,2-dihexadec-9-enoyl-sn-glycerol 3-phosphate => 2-hexadec-9-enoyl-sn-glycerol 3-phosphate + palmitoleate | periplasm | - | FNNBMCIH_04062 | -
Phospholipase A1 (phosphatidylglycerol, n-C16:1) (periplasm) | H2O + Phosphatidylglycerol (dihexadec-9-enoyl, n-C16:1) => 2-Acyl-sn-glycero-3-phosphoglycerol (n-C16:1) + hydron + palmitoleate | periplasm | - | FNNBMCIH_04062 | -
Phospholipase A2 (phosphatidylglycerol, n-C16:1) (periplasm) | H2O + Phosphatidylglycerol (dihexadec-9-enoyl, n-C16:1) => 1-Acyl-sn-glycero-3-phosphoglycerol (n-C16:1) + hydron + palmitoleate | periplasm | - | FNNBMCIH_04062 | -
Lysophospholipase L1 (2-acylglycerophosphoglycerol, n-C16:1) (periplasm) | 1-Acyl-sn-glycero-3-phosphoglycerol (n-C16:1) + H2O => sn-glycero-3-phosphoglycerol(1-) + hydron + palmitoleate | periplasm | - | FNNBMCIH_00514 | -
Cardiolipin synthase (periplasmic, n-C14:1) | 2 Phosphatidylglycerol (ditetradec-7-enoyl, n-C14:1) <=> Cardiolipin (tetratetradec-7-enoyl, n-C14:1) + glycerol | periplasm | - | FNNBMCIH_01296 or FNNBMCIH_00808 | -
Cardiolipin hydrolase (periplasm, n-C14:1) | Cardiolipin (tetratetradec-7-enoyl, n-C14:1) + H2O => hydron + 1,2-ditetradec-7-enoyl-sn-glycerol 3-phosphate + Phosphatidylglycerol (ditetradec-7-enoyl, n-C14:1) | periplasm | - | - | -
Phosphatidate phosphatase (periplasmic, n-C14:1) | H2O + 1,2-ditetradec-7-enoyl-sn-glycerol 3-phosphate => 1,2-di-(7Z-tetradecenoyl)-sn-glycerol + phosphate | periplasm | - | FNNBMCIH_01337 | -
Phospholipase A2 (phosphatidate, n-C14:1) (periplasm) | H2O + 1,2-ditetradec-7-enoyl-sn-glycerol 3-phosphate => 1-tetradec-7-enoyl-sn-glycerol 3-phosphate + hydron + myristoleate | periplasm | - | FNNBMCIH_04062 | -
Lysophospholipase L1 (2-acylglycerophosphotidate, n-C14:1) (periplasm) | 1-tetradec-7-enoyl-sn-glycerol 3-phosphate + H2O => sn-glycerol 3-phosphate(2-) + hydron + myristoleate | periplasm | - | FNNBMCIH_00514 | -
Phospholipase A1 (phosphatidate, n-C14:1) (periplasm) | H2O + 1,2-ditetradec-7-enoyl-sn-glycerol 3-phosphate => 2-tetradec-7-enoyl-sn-glycerol 3-phosphate + myristoleate | periplasm | - | FNNBMCIH_04062 | -
Phospholipase A1 (phosphatidylglycerol, n-C14:1) (periplasm) | H2O + Phosphatidylglycerol (ditetradec-7-enoyl, n-C14:1) => 2-Acyl-sn-glycero-3-phosphoglycerol (n-C14:1) + hydron + myristoleate | periplasm | - | FNNBMCIH_04062 | -
Phospholipase A2 (phosphatidylglycerol, n-C14:1) (periplasm) | H2O + Phosphatidylglycerol (ditetradec-7-enoyl, n-C14:1) => 1-Acyl-sn-glycero-3-phosphoglycerol (n-C14:1) + hydron + myristoleate | periplasm | - | FNNBMCIH_04062 | -
Lysophospholipase L1 (2-acylglycerophosphoglycerol, n-C14:1) (periplasm) | 1-Acyl-sn-glycero-3-phosphoglycerol (n-C14:1) + H2O => sn-glycero-3-phosphoglycerol(1-) + hydron + myristoleate | periplasm | - | FNNBMCIH_00514 | -
Phosphatidylglycerol phosphate phosphatase (periplasm, n-C14:1) | H2O + Phosphatidylglycerophosphate (ditetradec-7-enoyl, n-C14:1) => Phosphatidylglycerol (ditetradec-7-enoyl, n-C14:1) + phosphate | periplasm | - | FNNBMCIH_00421 or FNNBMCIH_01337 | -
Phosphatidylglycerol phosphate phosphatase (periplasm, n-C16:0) | H2O + Phosphatidylglycerophosphate (dihexadecanoyl, n-C16:0) => Phosphatidylglycerol (dihexadecanoyl, n-C16:0) + phosphate | periplasm | - | FNNBMCIH_00421 or FNNBMCIH_01337 | -
Phosphatidylglycerol phosphate phosphatase (periplasm, n-C18:0) | H2O + Phosphatidylglycerophosphate (dioctadecanoyl, n-C18:0) => Phosphatidylglycerol (dioctadecanoyl, n-C18:0) + phosphate | periplasm | - | FNNBMCIH_00421 or FNNBMCIH_01337 | -
Lysophospholipase L2 (2-acylglycerophosphotidate, n-C14:1) | 2-tetradec-7-enoyl-sn-glycerol 3-phosphate + H2O => sn-glycerol 3-phosphate(2-) + 2 hydron + myristoleate | cytosol | - | FNNBMCIH_04067 | -
Phosphatidylglycerol synthase (n-C16:0) | CDP-dipalmitoyl-sn-glycerol(2-) + sn-glycerol 3-phosphate(2-) => cytidine 5'-monophosphate(2-) + hydron + Phosphatidylglycerophosphate (dihexadecanoyl, n-C16:0) | cytosol | - | FNNBMCIH_01975 | -
Phosphatidylglycerol phosphate phosphatase (n-C16:0) | H2O + Phosphatidylglycerophosphate (dihexadecanoyl, n-C16:0) => Phosphatidylglycerol (dihexadecanoyl, n-C16:0) + phosphate | cytosol | - | FNNBMCIH_00421 or FNNBMCIH_01337 | -
Murein crosslinking transpeptidase 1A:(A2pm->D-ala) (periplasm) | Two linked disacharide pentapeptide murein units (uncrosslinked, middle of chain) => D-alanine + Two disacharide linked murein units, pentapeptide crosslinked tetrapeptide (A2pm->D-ala) (middle of chain) | periplasm | - | (FNNBMCIH_00643 and FNNBMCIH_00112 and FNNBMCIH_03584) or (FNNBMCIH_00643 and FNNBMCIH_00112 and FNNBMCIH_00178) | -
Murein D,D-carboxypeptidase (murein5px4p) (periplasm) | H2O + Two disacharide linked murein units, pentapeptide crosslinked tetrapeptide (A2pm->D-ala) (middle of chain) => D-alanine + Two disacharide linked murein units, tetrapeptide corsslinked tetrapeptide (A2pm->D-ala) (middle of chain) | periplasm | - | FNNBMCIH_00640 or FNNBMCIH_03352 or FNNBMCIH_00869 or FNNBMCIH_05048 or FNNBMCIH_00376 or FNNBMCIH_02486 | -
Murein D,D-endopeptidase (murein4px4p) (periplasm) | H2O + Two disacharide linked murein units, tetrapeptide corsslinked tetrapeptide (A2pm->D-ala) (middle of chain) => Two linked disacharide tetrapeptide murein units (uncrosslinked, middle of chain) | periplasm | - | FNNBMCIH_03352 or FNNBMCIH_02388 or FNNBMCIH_02176 or FNNBMCIH_01696 or FNNBMCIH_01912 or FNNBMCIH_02221 or FNNBMCIH_00376 | -
Murein lytic transglycosylase (murein4p4p) (periplasm) | Two linked disacharide tetrapeptide murein units (uncrosslinked, middle of chain) => 2 N-Acetyl-D-glucosamine(anhydrous)N-Acetylmuramyl-tetrapeptide | periplasm | - | FNNBMCIH_03081 or FNNBMCIH_00004 or FNNBMCIH_02895 or FNNBMCIH_02768 or FNNBMCIH_01233 or FNNBMCIH_02646 or FNNBMCIH_00240 or FNNBMCIH_01156 | -
N-Acetyl-D-glucosamine(anhydrous)N-Acetylmuramyl-tetrapeptide amidase (periplasm) | N-Acetyl-D-glucosamine(anhydrous)N-Acetylmuramyl-tetrapeptide + H2O => L-alanine-D-glutamate-meso-2,6-diaminoheptanedioate-D-alanine + N-Acetyl-D-glucosamine(anhydrous)N-Acetylmuramic acid | periplasm | - | FNNBMCIH_04688 or FNNBMCIH_04460 or FNNBMCIH_02491 | -
Tetrapeptide L,D-carboxypeptidase (periplasm) | L-alanine-D-glutamate-meso-2,6-diaminoheptanedioate-D-alanine + H2O => L-alanine-D-glutamate-meso-2,6-diaminoheptanedioate + D-alanine | periplasm | - | FNNBMCIH_02221 | -
N-Acetyl-D-glucosamine(anhydrous)N-Acetylmuramyl-tetrapeptide L,D-carboxypeptidase (periplasmic) | N-Acetyl-D-glucosamine(anhydrous)N-Acetylmuramyl-tetrapeptide + H2O => D-alanine + N-Acetyl-D-glucosamine(anhydrous)N-Acetylmuramyl-tripeptide | periplasm | - | FNNBMCIH_02221 | -
N-Acetyl-D-glucosamine(anhydrous)N-Acetylmuramyl-tripeptide amidase (periplasm) | N-Acetyl-D-glucosamine(anhydrous)N-Acetylmuramyl-tripeptide + H2O => L-alanine-D-glutamate-meso-2,6-diaminoheptanedioate + N-Acetyl-D-glucosamine(anhydrous)N-Acetylmuramic acid | periplasm | - | FNNBMCIH_04460 or FNNBMCIH_02491 or FNNBMCIH_04688 | -
Murein L,D-carboxypeptidase (murein4p4p) (periplasm) | H2O + Two linked disacharide tetrapeptide murein units (uncrosslinked, middle of chain) => D-alanine + Two linked disacharide tetrapeptide and tripeptide murein units (uncrosslinked, middle of chain) | periplasm | - | FNNBMCIH_00965 or FNNBMCIH_05079 or FNNBMCIH_01173 or FNNBMCIH_01721 or FNNBMCIH_00846 | -
Murein L,D-carboxypeptidase (murein4p3p) (periplasm) | H2O + Two linked disacharide tetrapeptide and tripeptide murein units (uncrosslinked, middle of chain) => D-alanine + Two linked disacharide tripeptide murein units (uncrosslinked, middle of chain) | periplasm | - | FNNBMCIH_01173 or FNNBMCIH_00846 or FNNBMCIH_05079 or FNNBMCIH_01721 or FNNBMCIH_00965 | -
Murein lytic transglycosylase (murein3p3p) (periplasm) | Two linked disacharide tripeptide murein units (uncrosslinked, middle of chain) => 2 N-Acetyl-D-glucosamine(anhydrous)N-Acetylmuramyl-tripeptide | periplasm | - | FNNBMCIH_00004 or FNNBMCIH_02895 or FNNBMCIH_02768 or FNNBMCIH_01233 or FNNBMCIH_03081 or FNNBMCIH_02646 or FNNBMCIH_00240 or FNNBMCIH_01156 | -
Murein lytic transglycosylase (murein4p3p) (periplasm) | Two linked disacharide tetrapeptide and tripeptide murein units (uncrosslinked, middle of chain) => N-Acetyl-D-glucosamine(anhydrous)N-Acetylmuramyl-tripeptide + N-Acetyl-D-glucosamine(anhydrous)N-Acetylmuramyl-tetrapeptide | periplasm | - | FNNBMCIH_03081 or FNNBMCIH_00004 or FNNBMCIH_02895 or FNNBMCIH_02768 or FNNBMCIH_01233 or FNNBMCIH_02646 or FNNBMCIH_00240 or FNNBMCIH_01156 | -
Murein L,D-carboxypeptidase (murein5px4p) (periplasm) | H2O + Two disacharide linked murein units, pentapeptide crosslinked tetrapeptide (A2pm->D-ala) (middle of chain) => D-alanyl-D-alanine zwitterion + Two disacharide linked murein units, tripeptide crosslinked tetrapeptide (A2pm->D-ala) (middle of chain) | periplasm | - | FNNBMCIH_00965 or FNNBMCIH_05079 or FNNBMCIH_01173 or FNNBMCIH_01721 or FNNBMCIH_00846 | -
Murein D,D-endopeptidase (murein3px4p) (periplasm) | H2O + Two disacharide linked murein units, tripeptide crosslinked tetrapeptide (A2pm->D-ala) (middle of chain) => Two linked disacharide tetrapeptide and tripeptide murein units (uncrosslinked, middle of chain) | periplasm | - | FNNBMCIH_03352 or FNNBMCIH_02388 or FNNBMCIH_02176 or FNNBMCIH_01696 or FNNBMCIH_01912 or FNNBMCIH_02221 or FNNBMCIH_00376 | -
Murein D,D-endopeptidase (murein5px4p) (periplasm) | H2O + Two disacharide linked murein units, pentapeptide crosslinked tetrapeptide (A2pm->D-ala) (middle of chain) => Two linked disacharide pentapeptide and tetrapeptide murein units (uncrosslinked, middle of chain) | periplasm | - | FNNBMCIH_03352 or FNNBMCIH_02388 or FNNBMCIH_02176 or FNNBMCIH_02221 or FNNBMCIH_00376 or FNNBMCIH_01696 or FNNBMCIH_01912 | -
Murein D,D-carboxypeptidase (murein5p4p) (periplasm) | H2O + Two linked disacharide pentapeptide and tetrapeptide murein units (uncrosslinked, middle of chain) => D-alanine + Two linked disacharide tetrapeptide murein units (uncrosslinked, middle of chain) | periplasm | - | FNNBMCIH_00640 or FNNBMCIH_03352 or FNNBMCIH_00869 or FNNBMCIH_05048 or FNNBMCIH_02486 or FNNBMCIH_00376 | -
Murein crosslinking transpeptidase 1A:(A2pm->D-ala) (periplasm) | Three linked disacharide pentapeptide murein units (uncrosslinked, middle of chain) => 2 D-alanine + Three disacharide linked murein units (pentapeptide crosslinked tetrapeptide (A2pm->D-ala) tetrapeptide corsslinked tetrapeptide (A2pm->D-ala)) (middle of chain) | periplasm | - | (FNNBMCIH_00643 and FNNBMCIH_00112 and FNNBMCIH_03584) or (FNNBMCIH_00643 and FNNBMCIH_00112 and FNNBMCIH_00178) | -
Murein D,D-carboxypeptidase (murein5px4px4p) (periplasm) | H2O + Three disacharide linked murein units (pentapeptide crosslinked tetrapeptide (A2pm->D-ala) tetrapeptide corsslinked tetrapeptide (A2pm->D-ala)) (middle of chain) => D-alanine + Three disacharide linked murein units (tetrapeptide crosslinked tetrapeptide (A2pm->D-ala) & tetrapeptide corsslinked tetrapeptide (A2pm->D-ala)) (middle of chain) | periplasm | - | FNNBMCIH_00640 or FNNBMCIH_03352 or FNNBMCIH_00869 or FNNBMCIH_05048 or FNNBMCIH_02486 or FNNBMCIH_00376 | -
Murein D,D-endopeptidase (murein4px4px4p) (periplasm) | H2O + Three disacharide linked murein units (tetrapeptide crosslinked tetrapeptide (A2pm->D-ala) & tetrapeptide corsslinked tetrapeptide (A2pm->D-ala)) (middle of chain) => Three disacharide linked murein units (tetrapeptide crosslinked tetrapeptide (A2pm->D-ala), one uncrosslinked tetrapaptide) (middle of chain) | periplasm | - | FNNBMCIH_03352 or FNNBMCIH_02388 or FNNBMCIH_02176 or FNNBMCIH_00376 or FNNBMCIH_02221 or FNNBMCIH_01696 or FNNBMCIH_01912 | -
Murein lytic transglycosylase (murein4px4p4p) (periplasm) | Three disacharide linked murein units (tetrapeptide crosslinked tetrapeptide (A2pm->D-ala), one uncrosslinked tetrapaptide) (middle of chain) => N-Acetyl-D-glucosamine(anhydrous)N-Acetylmuramyl-tetrapeptide + Two disacharide linked murein units, tetrapeptide corsslinked tetrapeptide (A2pm->D-ala) (middle of chain) | periplasm | - | FNNBMCIH_00004 or FNNBMCIH_02895 or FNNBMCIH_02768 or FNNBMCIH_01233 or FNNBMCIH_03081 or FNNBMCIH_02646 or FNNBMCIH_00240 or FNNBMCIH_01156 | -
Murein crosslinking transpeptidase 1B:(A2pm->A2pm) (periplasm) | Two linked disacharide pentapeptide murein units (uncrosslinked, middle of chain) => D-alanyl-D-alanine zwitterion + Two disacharide linked murein units, pentapeptide corsslinked tripeptide (A2pm->A2pm) (middle of chain) | periplasm | - | FNNBMCIH_01721 or FNNBMCIH_00965 | -
Murein L,D-carboxypeptidase (murein5px3p) (periplasm) | H2O + Two disacharide linked murein units, pentapeptide corsslinked tripeptide (A2pm->A2pm) (middle of chain) => D-alanyl-D-alanine zwitterion + Two disacharide linked murein units, tripeptide crosslinked tripeptide (A2pm->A2pm) (middle of chain) | periplasm | - | FNNBMCIH_00965 or FNNBMCIH_05079 or FNNBMCIH_01173 or FNNBMCIH_01721 or FNNBMCIH_00846 | -
Murein L,D-endopeptidase (murein3px3p) (periplasm) | H2O + Two disacharide linked murein units, tripeptide crosslinked tripeptide (A2pm->A2pm) (middle of chain) => Two linked disacharide tripeptide murein units (uncrosslinked, middle of chain) | periplasm | - | FNNBMCIH_02388 | -
Murein L,D-endopeptidase (murein5px3p) (periplasm) | H2O + Two disacharide linked murein units, pentapeptide corsslinked tripeptide (A2pm->A2pm) (middle of chain) => Two linked disacharide pentapeptide and tripeptide murein units (uncrosslinked, middle of chain) | periplasm | - | FNNBMCIH_02388 | -
Murein D,D-carboxypeptidase (murein5p3p) (periplasm) | H2O + Two linked disacharide pentapeptide and tripeptide murein units (uncrosslinked, middle of chain) => D-alanine + Two linked disacharide tetrapeptide and tripeptide murein units (uncrosslinked, middle of chain) | periplasm | - | FNNBMCIH_00640 or FNNBMCIH_03352 or FNNBMCIH_00869 or FNNBMCIH_05048 or FNNBMCIH_02486 or FNNBMCIH_00376 | -
DsbC:glutathione thiotransferase | Protein disulfide isomerase II (oxidized) + 2 glutathionate(1-) => Protein disulfide isomerase II (reduced) + glutathione disulfide(2-) | periplasm | - | FNNBMCIH_02995 | -
DsbG:glutathione thiotransferase | Periplasmic disulfide isomerase/thiol-disulphide oxidase (oxidized) + 2 glutathionate(1-) => Periplasmic disulfide isomerase/thiol-disulphide oxidase (reduced) + glutathione disulfide(2-) | periplasm | - | FNNBMCIH_00612 | -
Phospholipase A2 (phosphatidylethanolamine, n-C14:1) (periplasm) | H2O + Phosphatidylethanolamine (ditetradec-7-enoyl, n-C14:1) => 1-Acyl-sn-glycero-3-phosphoethanolamine (n-C14:1) + hydron + myristoleate | periplasm | - | FNNBMCIH_04062 | -
Lysophospholipase L1 (2-acylglycerophosphoethanolamine, n-C14:1) (periplasm) | 1-Acyl-sn-glycero-3-phosphoethanolamine (n-C14:1) + H2O => glycerophosphatidylethanolamine + hydron + myristoleate | periplasm | - | FNNBMCIH_00514 | -
Phospholipase A2 (phosphatidylethanolamine, n-C18:1) (periplasm) | H2O + Phosphatidylethanolamine (dioctadec-11-enoyl, n-C18:1) => 1-Acyl-sn-glycero-3-phosphoethanolamine (n-C18:1) + hydron + oleate | periplasm | - | FNNBMCIH_04062 | -
Lysophospholipase L1 (2-acylglycerophosphoethanolamine, n-C18:1) (periplasm) | 1-Acyl-sn-glycero-3-phosphoethanolamine (n-C18:1) + H2O => glycerophosphatidylethanolamine + hydron + oleate | periplasm | - | FNNBMCIH_00514 | -
Phospholipase A2 (phosphatidylethanolamine, n-C14:0) (periplasm) | H2O + Phosphatidylethanolamine (ditetradecanoyl, n-C14:0) => 1-myristoyl-sn-glycero-3-phosphoethanolamine zwitterion + hydron + tetradecanoate | periplasm | - | FNNBMCIH_04062 | -
Murein D,D-carboxypeptidase (murein5p5p) (periplasm) | H2O + Two linked disacharide pentapeptide murein units (uncrosslinked, middle of chain) => D-alanine + Two linked disacharide pentapeptide and tetrapeptide murein units (uncrosslinked, middle of chain) | periplasm | - | FNNBMCIH_00640 or FNNBMCIH_03352 or FNNBMCIH_00869 or FNNBMCIH_05048 or FNNBMCIH_02486 or FNNBMCIH_00376 | -
N-Acetyl-D-glucosamine(anhydrous)N-Acetylmuramyl-tetrapeptide beta -1,4-N-acetylglucosaminidase | N-Acetyl-D-glucosamine(anhydrous)N-Acetylmuramyl-tetrapeptide + H2O => N-acetyl-D-glucosamine + 1,6-anhydrous-N-Acetylmuramyl-tetrapeptide | cytosol | - | FNNBMCIH_01166 | -
Anhydrous-N-Acetylmuramyl-tetrapeptide L,D-carboxypeptidase | 1,6-anhydrous-N-Acetylmuramyl-tetrapeptide + H2O => D-alanine + 1,6-anhydrous-N-Acetylmuramyl-tripeptide | cytosol | - | FNNBMCIH_01232 | -
Anhydrous-N-Acetylmuramyl-tetrapeptide amidase | 1,6-anhydrous-N-Acetylmuramyl-tetrapeptide + H2O => L-alanine-D-glutamate-meso-2,6-diaminoheptanedioate-D-alanine + 1,6-anhydro-N-acetyl-beta-muramate | cytosol | - | FNNBMCIH_00137 | -
Murein L,D-carboxypeptidase (murein5p5p) (periplasm) | H2O + Two linked disacharide pentapeptide murein units (uncrosslinked, middle of chain) => D-alanyl-D-alanine zwitterion + Two linked disacharide pentapeptide and tripeptide murein units (uncrosslinked, middle of chain) | periplasm | - | FNNBMCIH_01173 or FNNBMCIH_01721 or FNNBMCIH_00846 or FNNBMCIH_00965 or FNNBMCIH_05079 | -
Phosphatidylglycerol phosphate phosphatase (periplasm, n-C14:0) | H2O + Phosphatidylglycerophosphate (didodecanoyl, n-C12:0) => Phosphatidylglycerol (didodecanoyl, n-C12:0) + phosphate | periplasm | - | FNNBMCIH_00421 or FNNBMCIH_01337 | -
Phosphatidylglycerol phosphate phosphatase (periplasm, n-C18:1) | H2O + Phosphatidylglycerophosphate (dioctadec-11-enoyl, n-C18:1) => Phosphatidylglycerol (dioctadec-11-enoyl, n-C18:1) + phosphate | periplasm | - | FNNBMCIH_00421 or FNNBMCIH_01337 | -
Lysophospholipase L2 (2-acylglycerophosphoglycerol, n-C14:0) | 2-Acyl-sn-glycero-3-phosphoglycerol (n-C14:0) + H2O => sn-glycero-3-phosphoglycerol(1-) + hydron + tetradecanoate | cytosol | - | FNNBMCIH_04067 | -
Lysophospholipase L2 (2-acylglycerophosphoglycerol, n-C16:0) | 2-Acyl-sn-glycero-3-phosphoglycerol (n-C16:0) + H2O => sn-glycero-3-phosphoglycerol(1-) + hydron + hexadecanoate | cytosol | - | FNNBMCIH_04067 | -
Lysophospholipase L2 (2-acylglycerophosphoglycerol, n-C12:0) | 2-Acyl-sn-glycero-3-phosphoglycerol (n-C12:0) + H2O => dodecanoate + sn-glycero-3-phosphoglycerol(1-) + hydron | cytosol | - | FNNBMCIH_04067 | -
Phosphoethanolamine transferase (c-C16:1) | (Kdo)2-lipid A(6-) (E. coli) + Phosphatidylethanolamine (dihexadec-9enoyl, n-C16:1) => 1,2-di-palmitoleoyl-2-sn-glycerol + Phosphoethanolamine KDO(2)-lipid (A) | periplasm | - | FNNBMCIH_03763 | -
Phosphatidylserine syntase (n-C16:0) | CDP-dipalmitoyl-sn-glycerol(2-) + L-serine => cytidine 5'-monophosphate(2-) + hydron + Phosphatidylserine (dihexadecanoyl, n-C16:0) | cytosol | - | FNNBMCIH_02677 | -
Phosphatidylglycerol phosphate phosphatase (periplasm, n-C16:1) | H2O + Phosphatidylglycerophosphate (dihexadec-9-enoyl, n-C16:1) => Phosphatidylglycerol (dihexadec-9-enoyl, n-C16:1) + phosphate | periplasm | - | FNNBMCIH_00421 or FNNBMCIH_01337 | -
Phospholipase A1 (phosphatidylethanolamine, n-C14:1) (periplasm) | H2O + Phosphatidylethanolamine (ditetradec-7-enoyl, n-C14:1) => 2-Acyl-sn-glycero-3-phosphoethanolamine (n-C14:1) + hydron + myristoleate | periplasm | - | FNNBMCIH_04062 | -
Lysophospholipase L2 (2-acylglycerophosphoethanolamine, n-C12:0) | 2-Acyl-sn-glycero-3-phosphoethanolamine (n-C12:0) + H2O => dodecanoate + glycerophosphatidylethanolamine + hydron | cytosol | - | FNNBMCIH_04067 | -
Phospholipase A2 (phosphatidylethanolamine, n-C12:0) (periplasm) | H2O + Phosphatidylethanolamine (didodecanoyl, n-C12:0) => PE(12:0/0:0) + dodecanoate + hydron | periplasm | - | FNNBMCIH_04062 | -
Lysophospholipase L2 (2-acylglycerophosphotidate, n-C12:0) | 2-dodecanoyl-sn-glycerol 3-phosphate + H2O => dodecanoate + sn-glycerol 3-phosphate(2-) + 2 hydron | cytosol | - | FNNBMCIH_04067 | -
Phospholipase A2 (phosphatidylethanolamine, n-C16:1) (periplasm) | H2O + Phosphatidylethanolamine (dihexadec-9enoyl, n-C16:1) => 1-Acyl-sn-glycero-3-phosphoethanolamine (n-C16:1) + hydron + palmitoleate | periplasm | - | FNNBMCIH_04062 | -
Lysophospholipase L1 (2-acylglycerophosphoethanolamine, n-C16:1) (periplasm) | 1-Acyl-sn-glycero-3-phosphoethanolamine (n-C16:1) + H2O => glycerophosphatidylethanolamine + hydron + palmitoleate | periplasm | - | FNNBMCIH_00514 | -
Lysophospholipase L2 (2-acylglycerophosphotidate, n-C14:0) | 2-tetradecanoyl-sn-glycerol 3-phosphate + H2O => sn-glycerol 3-phosphate(2-) + 2 hydron + tetradecanoate | cytosol | - | FNNBMCIH_04067 | -
Lysophospholipase L2 (2-acylglycerophosphotidate, n-C16:0) | 2-hexadecanoyl-sn-glycerol 3-phosphate + H2O => sn-glycerol 3-phosphate(2-) + 2 hydron + hexadecanoate | cytosol | - | FNNBMCIH_04067 | -
Lysophospholipase L2 (2-acylglycerophosphotidate, n-C16:1) | 2-hexadec-9-enoyl-sn-glycerol 3-phosphate + H2O => sn-glycerol 3-phosphate(2-) + 2 hydron + palmitoleate | cytosol | - | FNNBMCIH_04067 | -
Lysophospholipase L2 (2-acylglycerophosphotidate, n-C18:0) | 2-octadecanoyl-sn-glycerol 3-phosphate + H2O => sn-glycerol 3-phosphate(2-) + 2 hydron + octadecanoate | cytosol | - | FNNBMCIH_04067 | -
Lysophospholipase L2 (2-acylglycerophosphotidate, n-C18:1) | 2-octadec-11-enoyl-sn-glycerol 3-phosphate + H2O => sn-glycerol 3-phosphate(2-) + 2 hydron + oleate | cytosol | - | FNNBMCIH_04067 | -
Cyclic pyranopterin monophosphate synthase | GTP(4-) + H2O => Cyclic pyranopterin monophosphate + diphosphate(3-) | cytosol | - | FNNBMCIH_00802 and FNNBMCIH_00800 | -
Lipoate-ATP adenylate transferase | ATP(4-) + (R)-lipoic acid => Lipoyl-AMP + diphosphate(3-) | cytosol | - | FNNBMCIH_04642 | -
Lipoyl-adenylate protein ligase | Lipoyl-AMP => adenosine 5'-monophosphate(2-) + Lipoate (protein bound) | cytosol | - | FNNBMCIH_04642 | -
1-O-Methyl-Beta-D-glucuronidase | H2O + 1-O-methyl-Beta-D-glucuronate => D-glucopyranuronate + methanol | cytosol | - | FNNBMCIH_01650 | -
Enterochelin Esterase (Fe containing) | Fe-enterobactin + H2O => 2-3-dihydroxybenzoylserine trimer-Fe-III | cytosol | - | FNNBMCIH_00584 | -
Fe(III)-(2,3-dihydroxybenzoylserine)3 reductase via NADPH | 2 2-3-dihydroxybenzoylserine trimer-Fe-III + NADPH(4-) => 2 2-3-dihydroxybenzoylserine trimer + 2 iron(2+) + 3 hydron + NADP(3-) | cytosol | - | FNNBMCIH_03222 | -
tellurite methyltransferase | (S)-S-adenosyl-L-methionine + tellurite => S-adenosyl-L-homocysteine zwitterion + methanetelluronate(1-) | cytosol | - | FNNBMCIH_01474 | -
Phospho-AI-2 isomerase | (2S)-2-hydroxy-3,4-diketopentyl phosphate(2-) => 3-hydroxy-5-phosphonooxypentane-2,4-dione | cytosol | - | FNNBMCIH_01576 | -
?-D-xyloside xylohydrolase | H2O + Isoprimeverose => D-glucopyranose + D-xylopyranose | cytosol | - | FNNBMCIH_03883 | -
Phosphoethanolamine transferase (c-C16:1) | (Kdo)2-lipid A(6-) (E. coli) + Phosphatidylethanolamine (dioctadec-11-enoyl, n-C18:1) => 1,2-di-[(11Z)-octadecenoyl]glycerol + Phosphoethanolamine KDO(2)-lipid (A) | periplasm | - | FNNBMCIH_03763 | -
Acid phosphatase (FMN) | FMN + H2O => phosphate + riboflavin | periplasm | - | FNNBMCIH_00384 | -
2-hydroxycyclohepta-1,4,6-triene-1-carboxyl-CoA thioesterase | 2-hydroxycyclohepta-1,4,6-triene-1-carboxyl-CoA + H2O => 2-hydroxycyclohepta-1,4,6-triene-1-carboxylate + coenzyme A(4-) | cytosol | - | FNNBMCIH_01447 | -
cyclic bis(3'->5')diguanylate 3'-guanylylhydrolase | Ecoli_panGEMs__C16463 + H2O => pGpG(3-) | cytosol | - | FNNBMCIH_01864 and FNNBMCIH_00863 and FNNBMCIH_02222 and FNNBMCIH_02443 and FNNBMCIH_03735 and FNNBMCIH_04344 and FNNBMCIH_00463 and FNNBMCIH_01202 | -
S-adenosyl-L-methionine:tRNA 5-(aminomethyl)-2-thiouridylate N-methyltransferase | Ecoli_panGEMs__C11478 + (S)-S-adenosyl-L-methionine => Ecoli_panGEMs__C04728 + S-adenosyl-L-homocysteine zwitterion | cytosol | - | FNNBMCIH_02383 | -
6-carboxy-5,6,7,8-tetrahydropterin ammonia-lyase | Ecoli_panGEMs__cph4 => 7-carboxylato-7-deazaguanine + Ecoli_panGEMs__nh4 | cytosol | - | FNNBMCIH_02857 | -
acyl-CoA:L-glutamine N-acyltransferase | Ecoli_panGEMs__acoa + L-glutamine => Ecoli_panGEMs__C02716 + coenzyme A(4-) | cytosol | - | FNNBMCIH_02931 | -
N4-acetylcytidine amidohydrolase | Ecoli_panGEMs__C22293 + H2O => acetate + cytidine | cytosol | - | FNNBMCIH_03002 | -
peptidylproline cis-trans-isomerase | Ecoli_panGEMs__C03798 => Ecoli_panGEMs__C03633 | cytosol | - | FNNBMCIH_03533 and FNNBMCIH_03551 and FNNBMCIH_04015 and FNNBMCIH_04505 and FNNBMCIH_00046 and FNNBMCIH_00542 | -
ferrocytochrome-c:hydrogen-peroxide oxidoreductase | 2 Ecoli_panGEMs__focytcc553 + Ecoli_panGEMs__h2o2 => 2 Ecoli_panGEMs__ficytc + 2 H2O | cytosol | - | FNNBMCIH_03722 | -
[Wnt]-O-(9Z)-hexadec-9-enoyl-L-serine acylhydrolase | Ecoli_panGEMs__C21171 + H2O => Ecoli_panGEMs__C08362 + Ecoli_panGEMs__C21172 | cytosol | - | FNNBMCIH_04484 and FNNBMCIH_00694 | -
dolichyl beta-D-glucosyl-phosphate:alpha-D-Glc-(1->3)-alpha-D-Glc-(1->3)-alpha-D-Man-(1->2)-alpha-D-Man-(1->2)-alpha-D-Man-(1->3)-[alpha-D-Man-(1->2)-alpha-D-Man-(1->3)-[alpha-D-Man-(1->2)-alpha-D-Man-(1->6)]-alpha-D-Man-(1->6)]-beta-D-Man-(1->4)-beta-D-GlcNAc-(1->4)-alpha-D-GlcNAc-diphosphodolichol alpha-1,2-glucosyltransferase (configuration-retaining) | Ecoli_panGEMs__G10599 + Ecoli_panGEMs__G10618 => Ecoli_panGEMs__G00008 + Ecoli_panGEMs__G10622 | cytosol | - | FNNBMCIH_00365 | -
CDP-diacylglycerol:phosphatidylglycerol diacylglycerolphosphotransferase (CMP-forming) | Ecoli_panGEMs__cdpdag_cho + Ecoli_panGEMs__pglyc_cho => Ecoli_panGEMs__clpn_cho + cytidine 5'-monophosphate(2-) | cytosol | - | FNNBMCIH_01099 | -
glutathione gamma-glutamyl cyclotransferase (5-oxo-L-proline producing) | glutathionate(1-) => Ecoli_panGEMs__5oxpro + L-cysteinylglycine zwitterion | cytosol | - | FNNBMCIH_01265 | -
2-O-(alpha-D-mannosyl)-3-phosphoglycerate phosphohydrolase | Ecoli_panGEMs__C11516 + H2O => Ecoli_panGEMs__manglyc + phosphate | cytosol | - | FNNBMCIH_02009 | -
ATP:D-ribulose 5-phosphotransferase | ATP(4-) + D-ribulose => ADP(3-) + D-ribulose 5-phosphate(2-) | cytosol | - | FNNBMCIH_00088 | -
Ferrichrome Fe(III)-loading reaction (spontaneous) | iron(3+) + Ferrichrome minus Fe(III) => Ferrichrome | extracellular space | - | none (spontaneous) | -
Aerobactin Fe-loading reaction (spontaneous) | aerobactinate(3-) + iron(3+) => Aerobactin | extracellular space | - | none (spontaneous) | -
Ferroxamine Fe3-loading reaction (spontaneous) | iron(3+) + Ferroxamine minus Fe(3) => Generic ferrioxamine-Fe-III | extracellular space | - | none (spontaneous) | -
Enterobactin Fe(III) binding (spontaneous) | enterobactin + iron(3+) => Fe-enterobactin | extracellular space | - | none (spontaneous) | -
Fe(III) hydroxamate Fe-loading reaction (spontaneaous) | iron(3+) + Fe(III)hydoxamate, unloaded => Fe(III)hydroxamate | extracellular space | - | none (spontaneous) | -
Coprogen Fe-loading reaction (spontaneaous) | Coprogen unloaded (no Fe(III)) + iron(3+) => Coprogen | extracellular space | - | none (spontaneous) | -
Dicitrate Fe(III) binding (spontaneous) | 2 citrate(3-) + iron(3+) => Fe(III)dicitrate | extracellular space | - | none (spontaneous) | -
Glycogen synthase (ADPGlc) | ADP alpha-D-glucoside(2-) => ADP(3-) + Glycogen + hydron | cytosol | - | GAP | -
Glycogen phosphorylase | Glycogen + phosphate => D-glucopyranose 1-phosphate(2-) | cytosol | - | FNNBMCIH_05148 or FNNBMCIH_03612 | -
1,4-alpha-glucan branching enzyme (glycogen -> bglycogen) | Glycogen => Branching glycogen | cytosol | - | FNNBMCIH_03625 | -
Glycogen phosphorylase | Branching glycogen + phosphate => D-glucopyranose 1-phosphate(2-) | cytosol | - | FNNBMCIH_03612 or FNNBMCIH_05148 | -
1,4-alpha-glucan branching enzyme (glycogen -> bglycogen) | Branching glycogen => Glycogen | cytosol | - | FNNBMCIH_03624 | -
O16 antigen polymerase (periplasm) | 2 O16 antigen undecaprenyl diphosphate => hydron + (O16 antigen)x2 undecaprenyl diphosphate + ditrans,polycis-undecaprenyl diphosphate(3-) | periplasm | - | GAP | -
O16 antigen polymerase (periplasm) | (O16 antigen)x2 undecaprenyl diphosphate + O16 antigen undecaprenyl diphosphate => hydron + (O16 antigen)x3 undecaprenyl diphosphate + ditrans,polycis-undecaprenyl diphosphate(3-) | periplasm | - | GAP | -
O16 antigen polymerase (periplasm) | (O16 antigen)x3 undecaprenyl diphosphate + O16 antigen undecaprenyl diphosphate => hydron + (O16 antigen)x4 undecaprenyl diphosphate + ditrans,polycis-undecaprenyl diphosphate(3-) | periplasm | - | GAP | -
O16 anitgen (x4) ligase (periplasm) | Core oligosaccharide lipid A + (O16 antigen)x4 undecaprenyl diphosphate => hydron + (O16 antigen)x4 core oligosaccharide lipid A + ditrans,polycis-undecaprenyl diphosphate(3-) | periplasm | - | GAP | -
aconitase (half-reaction A, Citrate hydro-lyase) | citrate(3-) <=> cis-aconitate(3-) + H2O | cytosol | - | FNNBMCIH_00145 or FNNBMCIH_01335 | -
Fe-enterobactin reduction via nadph | 2 Fe-enterobactin + NADPH(4-) => 2 enterobactin + 2 iron(2+) + hydron + NADP(3-) | cytosol | - | FNNBMCIH_03222 | -
Ferric-dicitrate reductase via nadph | 2 Fe(III)dicitrate + NADPH(4-) => 4 citrate(3-) + 2 iron(2+) + hydron + NADP(3-) | cytosol | - | FNNBMCIH_03222 | -